AGORA 1.03 Staphylococcus simulans ACS-120-V-Sch1: Tetrahydrobiopterin metabolism
Organism: Staphylococcus simulans ACS-120-V-Sch1
3 reactions and 3 genes.

1. 6, 7-Dihydropteridine Reductase (DHPR), EC 1.5.1.34
   6,7-dihydrobiopterin + proton + Nicotinamide adenine dinucleotide - reduced → Nicotinamide adenine dinucleotide + 5,6,7,8-tetrahydrobiopterin  (cytosol)
   Genes: g.28050.CDS.113 or g.28050.CDS.762

2. GTP Cyclohydrolase I (GTPCI), EC 3.5.4.16
   GTP + Water → 7,8-dihydroneopterin 3-triphosphate(4-) + Formate + proton  (cytosol)
   Genes: 883166.5.peg.1832

3. NADPH:6, 7-Dihydropteridine Oxidoreductase Ec:1.5.1.34 (r0398)
   6,7-dihydrobiopterin + proton + Nicotinamide adenine dinucleotide phosphate - reduced → Nicotinamide adenine dinucleotide phosphate + 5,6,7,8-tetrahydrobiopterin  (cytosol)
   Genes: g.28050.CDS.113 or g.28050.CDS.762